Phenylalanine metabolism in Nostoc punctiforme PCC 73102
Subsystem of KBase model GCF_000020025.1, a genome-scale metabolic model of Nostoc punctiforme PCC 73102. It holds 6 reactions and 8 genes.
The model file names no subsystems; reactions are grouped by the subsystem or pathway that their identifiers have in BiGG, VMH, KEGG or MetaCyc, so a group may be only a fragment of its pathway.

reaction | equation | compartment | EC | gene rule | PMID
rxn01843_c0: 2-phenylacetamide amidohydrolase | H2O + H+ + 2-Phenylacetamide ⇌ NH3 + PACT | cytosol | 3.5.1.4 | NPUN_RS28255 | -
rxn00171_c0: acetaldehyde:NAD+ oxidoreductase (CoA-acetylating) | NAD + CoA + Acetaldehyde ⇌ NADH + Acetyl-CoA + H+ | cytosol | 1.2.1.10 | NPUN_RS10735 | -
rxn04597_c0: 3-phenylpropanoate,NADH:oxygen oxidoreductase (2,3-hydroxylating) | NADH + O2 + H+ + Phenylpropanoate → NAD + cis-3-(3-carboxyethyl)-3,5-cyclohexadiene-1,2-diol | cytosol | 1.14.12.19 | NPUN_RS18660 | -
rxn04750_c0: (S)-3-hydroxyacyl-CoA:NAD+ oxidoreductase | NAD + 4 H+ + (3S)-3-Hydroxyadipyl-CoA ⇌ NADH + 3-Oxoadipyl-CoA | cytosol | 1.1.1.157, 1.1.1.35 | NPUN_RS37085 and NPUN_RS37165 | -
rxn00493_c0: L-Phenylalanine:2-oxoglutarate aminotransferase | 2-Oxoglutarate + L-Phenylalanine ⇌ L-Glutamate + Phenylpyruvate | cytosol | 2.6.1.1, 2.6.1.5, 2.6.1.57 | NPUN_RS04575 and NPUN_RS03830 | -
rxn00999_c0: Phenylpyruvate:oxygen oxidoreductase (hydroxylating,decarboxylating) | O2 + Phenylpyruvate → CO2 + 2-Hydroxyphenylacetate | cytosol | 1.13.11.27 | NPUN_RS20715 | -

Genes: NPUN_RS28255, NPUN_RS10735, NPUN_RS20715, NPUN_RS18660, NPUN_RS37085, NPUN_RS37165, NPUN_RS04575, NPUN_RS03830